Pathway: Thiamine metabolism - Escherichia coli O104:H4 2009EL-2050 (EAEC)
KEGG pathway esm00730
Organism: Escherichia coli O104:H4 2009EL-2050 (EAEC) (Prokaryotes > Bacteria > Enterobacteria > Escherichia)
Genes are placed on KEGG's reference pathway by orthology. The organism may not use every step.
Class: Metabolism > Metabolism of cofactors and vitamins

[Thiamine biosynthesis, prokaryotes, AIR (+ DXP/tyrosine) => TMP/TPP (module M00127, complete in this genome)]
Step 1: Sulfur-carrier protein => Adenylyl-[sulfur-carrier protein]. Sulfur-carrier protein + ATP <=> Adenylyl-[sulfur-carrier protein] + Diphosphate (R07459, EC 2.7.7.73). Catalysed by sulfur carrier protein ThiS adenylyltransferase: O3M_23815.
Step 2: Adenylyl-[sulfur-carrier protein] => Thiocarboxy-[sulfur-carrier protein]. [Enzyme]-S-sulfanylcysteine + Adenylyl-[sulfur-carrier protein] + Reduced acceptor <=> AMP + Thiocarboxy-[sulfur-carrier protein] + [Enzyme]-cysteine + Acceptor (R07461, EC 2.8.1.4). Catalysed by tRNA uracil 4-sulfurtransferase: O3M_19375.
Step 3: New starting compound: L-Tyrosine => Iminoglycine. L-Tyrosine + S-Adenosyl-L-methionine + Reduced acceptor <=> Iminoglycine + 4-Cresol + 5'-Deoxyadenosine + L-Methionine + Acceptor (R10246, EC 4.1.99.19). Catalysed by 2-iminoacetate synthase: thiH (O3M_23830).
Step 4: 1-Deoxy-D-xylulose 5-phosphate + Iminoglycine + Thiocarboxy-[sulfur-carrier protein] => 2-[(2R,5Z)-2-Carboxy-4-methylthiazol-5(2H)-ylidene]ethyl phosphate. 1-Deoxy-D-xylulose 5-phosphate + Iminoglycine + Thiocarboxy-[sulfur-carrier protein] <=> 2-[(2R,5Z)-2-Carboxy-4-methylthiazol-5(2H)-ylidene]ethyl phosphate + Sulfur-carrier protein + 2 H2O (R10247, EC 2.8.1.10). Catalysed by thiazole synthase: thiG (O3M_23825).
Step 5: 2-[(2R,5Z)-2-Carboxy-4-methylthiazol-5(2H)-ylidene]ethyl phosphate => 2-(2-Carboxy-4-methylthiazol-5-yl)ethyl phosphate. Reaction R09977. No gene is listed for this step.
Step 6: New starting compound: Aminoimidazole ribotide => 4-Amino-2-methyl-5-(phosphooxymethyl)pyrimidine. Aminoimidazole ribotide + S-Adenosyl-L-methionine <=> 4-Amino-2-methyl-5-(phosphooxymethyl)pyrimidine + 5'-Deoxyadenosine + L-Methionine + Formate + CO (R03472, EC 4.1.99.17). Catalysed by phosphomethylpyrimidine synthase: O3M_23805.
Step 7: 4-Amino-2-methyl-5-(phosphooxymethyl)pyrimidine => 4-Amino-5-hydroxymethyl-2-methylpyrimidine diphosphate. ATP + 4-Amino-2-methyl-5-(phosphooxymethyl)pyrimidine <=> ADP + 4-Amino-5-hydroxymethyl-2-methylpyrimidine diphosphate (R04509, EC 2.7.4.7). Catalysed by hydroxymethylpyrimidine/phosphomethylpyrimidine kinase: O3M_08895.
Step 8: 4-Amino-5-hydroxymethyl-2-methylpyrimidine diphosphate + 2-(2-Carboxy-4-methylthiazol-5-yl)ethyl phosphate => Thiamin monophosphate. 4-Amino-5-hydroxymethyl-2-methylpyrimidine diphosphate + 2-(2-Carboxy-4-methylthiazol-5-yl)ethyl phosphate <=> Thiamin monophosphate + Diphosphate + CO2 (R10712, EC 2.5.1.3). Catalysed by thiamine-phosphate pyrophosphorylase: O3M_23810.
Step 9: Thiamin monophosphate => Thiamin diphosphate. ATP + Thiamin monophosphate <=> ADP + Thiamin diphosphate (R00617, EC 2.7.4.16). Catalysed by thiamine-monophosphate kinase: O3M_19405.

[Thiamine salvage pathway, HMP/HET => TMP (module M00899, complete in this genome)]
Step 1: 5-(2-Hydroxyethyl)-4-methylthiazole => 4-Methyl-5-(2-phosphooxyethyl)thiazole. ATP + 5-(2-Hydroxyethyl)-4-methylthiazole <=> ADP + 4-Methyl-5-(2-phosphooxyethyl)thiazole (R04448, EC 2.7.1.50). Catalysed by hydroxyethylthiazole kinase: O3M_08890.
Step 2: New starting compound: 4-Amino-5-hydroxymethyl-2-methylpyrimidine => 4-Amino-2-methyl-5-(phosphooxymethyl)pyrimidine. ATP + 4-Amino-5-hydroxymethyl-2-methylpyrimidine <=> ADP + 4-Amino-2-methyl-5-(phosphooxymethyl)pyrimidine (R03471, EC 2.7.1.49). Catalysed by hydroxymethylpyrimidine/phosphomethylpyrimidine kinase: O3M_08895.
Step 3: 4-Amino-2-methyl-5-(phosphooxymethyl)pyrimidine => 4-Amino-5-hydroxymethyl-2-methylpyrimidine diphosphate. Reaction R04509 (O3M_08895), as in step 7 of module M00127.
Step 4: 4-Amino-5-hydroxymethyl-2-methylpyrimidine diphosphate + 4-Methyl-5-(2-phosphooxyethyl)thiazole => Thiamin monophosphate. 4-Amino-5-hydroxymethyl-2-methylpyrimidine diphosphate + 4-Methyl-5-(2-phosphooxyethyl)thiazole <=> Diphosphate + Thiamin monophosphate (R03223, EC 2.5.1.3). Catalysed by thiamine-phosphate pyrophosphorylase: O3M_23810.

[Further reactions]
* Thiamin monophosphate => Thiamine. Thiamin monophosphate + H2O <=> Thiamine + Orthophosphate (R02135, EC 3.1.3.1, 3.1.3.100). Catalysed by alkaline phosphatase: O3M_19580; ribosome biogenesis GTPase / thiamine phosphate phosphatase: O3M_22730.
* Thiamin diphosphate => Thiamin monophosphate. Thiamin diphosphate + H2O <=> Thiamin monophosphate + Orthophosphate (R00615, EC 3.6.1.-). Catalysed by ribosome biogenesis GTPase / thiamine phosphate phosphatase: O3M_22730.
* Thiamin diphosphate => Thiamin triphosphate. Thiamin diphosphate + ADP <=> Thiamin triphosphate + AMP (R11319, EC 2.7.4.3). Catalysed by adenylate kinase: adk (O3M_19095).
* Thiamine => Thiamin monophosphate. ATP + Thiamine <=> ADP + Thiamin monophosphate (R02134, EC 2.7.1.89). Catalysed by thiamine kinase: thiK (O3M_15005).
* D-Glyceraldehyde 3-phosphate + Pyruvate => 1-Deoxy-D-xylulose 5-phosphate. Pyruvate + D-Glyceraldehyde 3-phosphate <=> 1-Deoxy-D-xylulose 5-phosphate + CO2 (R05636, EC 2.2.1.7). Catalysed by 1-deoxy-D-xylulose-5-phosphate synthase: O3M_19390.
* [Enzyme]-cysteine + L-Cysteine => [Enzyme]-S-sulfanylcysteine. [Enzyme]-cysteine + L-Cysteine <=> [Enzyme]-S-sulfanylcysteine + L-Alanine (R07460, EC 2.8.1.7). Catalysed by cysteine desulfurase: O3M_06810.

[Modules complete in this genome]
* Thiamine biosynthesis, prokaryotes, AIR (+ DXP/tyrosine) => TMP/TPP (M00127)
* Thiamine salvage pathway, HMP/HET => TMP (M00899)
